AGORA2 Escherichia coli 1 2264: Heme synthesis
Organism: Escherichia coli 1 2264
9 reactions and 11 genes.

1. Ferrochelatase, Cytosol
   Fe2+ + Protoporphyrin => 2 H+ + Protoheme  (cytosol)
   Genes: EC12264_RS21865

2. Heme O synthase, EC 2.5.1.-
   Farnesyl diphosphate + H2O + Protoheme => Heme O + Diphosphate  (cytosol)
   Genes: EC12264_RS21635

3. glutamate-1-semialdehyde aminotransferase, EC 5.4.3.8
   L-Glutamate 1-semialdehyde <=> 5-Amino-4-oxopentanoate  (cytosol)
   Genes: EC12264_RS01295

4. Porphobilinogen Synthase, EC 4.2.1.24
   2 5-Amino-4-oxopentanoate => 2 H2O + H+ + Porphobilinogen  (cytosol)
   Genes: EC12264_RS21345 or WP_000443999.1

5. Hydroxymethylbilane Synthase, EC 2.5.1.61, 4.3.1.8
   H2O + 4 Porphobilinogen => Hydroxymethylbilane + 4 Ammonium  (cytosol)
   Genes: EC12264_RS09955

6. Uroporphyrinogen-Iii Synthase, EC 4.2.1.75
   Hydroxymethylbilane => H2O + Uroporphyrinogen III  (cytosol)
   Genes: EC12264_RS09960 or (EC12264_RS21190 or WP_001275861.1)

7. Uroporphyrinogen Decarboxylase (Uroporphyrinogen Iii), EC 4.1.1.37
   4 H+ + Uroporphyrinogen III => 4 CO2 + Coproporphyrinogen III  (cytosol)
   Genes: EC12264_RS08975

8. Coproporphyrinogen Oxidase (O2 Required), EC 1.3.3.3
   Coproporphyrinogen III + 2 H+ + O2 => 2 CO2 + 2 H2O + Protoporphyrinogen IX  (cytosol)
   Genes: EC12264_RS17885

9. uroporphyrinogen decarboxylase (uroporphyrinogen I), EC 4.1.1.37
   UroporphyrinogenI + 4 H+ => 4 CO2 + Coproporphyrinogen I  (cytosol)
   Genes: EC12264_RS08975